Pentose and glucuronate interconversions in Eggerthella lenta
Subsystem of 84112.3 (emmamglass/Bacterial_Pathogens_GENRE_Database), a genome-scale metabolic model of Eggerthella lenta. It holds 5 reactions and 6 genes.
The model file names no subsystems; reactions are grouped by the subsystem or pathway that their identifiers have in BiGG, VMH, KEGG or MetaCyc, so a group may be only a fragment of its pathway.
The model names genes by KEGG entries, such as evi:Echvi_1276. These are probably homologs, not this organism's own genes.

- 2-Dehydro-3-deoxy-D-xylonate <-> Glycolaldehyde + Pyruvate in the cytosol. 2-Dehydro-3-Deoxy-D-Pentonate Glycolaldehyde-Lyase (Pyruvate-Forming) (EC 4.1.2.28), encoded by evi:Echvi_1276.
- L-Xylulose 1-phosphate <-> Glycerone-phosphate + Glycolaldehyde in the cytosol. L-Xylulose 1-Phosphate Glycolaldehyde-Lyase (Glycerone-Phosphate-Forming) (EC 4.1.2.19), encoded by ele:Elen_1116.
- Glucose-1-phosphate + UTP <-> PPi + UDP-glucose in the cytosol. GALU (EC 2.7.7.9), encoded by ele:Elen_2578.
- 2,5-Dioxopentanoate + H2O + NADP <-> NADPH + 2-Oxoglutarate + 2 H+ in the cytosol. 2,5-dioxopentanoate:NADP+ 5-oxidoreductase (EC 1.2.1.26, 1.2.1.3), encoded by ele:Elen_2479 or ele:Elen_1838.
- D-Altronate + NAD <-> D-Tagaturonate + NADH + H+ in the cytosol. D-Altronate:NAD+ 3-oxidoreductase (EC 1.1.1.58), encoded by sbu:SpiBuddy_3010.

Genes: evi:Echvi_1276, ele:Elen_2578, ele:Elen_1116, ele:Elen_2479, ele:Elen_1838, sbu:SpiBuddy_3010